Pantoea.dispersa_9_model (LanCong07/maize): Metabolite Repair
Organism: Pantoea dispersa
8 reactions and 1 gene.
The model file names no subsystems; reactions are grouped by the subsystem or pathway that their identifiers have in BiGG, VMH, KEGG or MetaCyc, so a group may be only a fragment of its pathway.

1. NADH hydratase
   H2O + NADH → (R)-NADHX  (cytosol)
   Genes: bin2_fa_109 (can also be spontaneous)

2. NADHX epimerase
   Adenosine 5'-(3-{5-[(2S)-5-carbamoyl-2-hydroxy-3,4-dihydropyridin-1-yl]-5-deoxy-?-D-ribofuranosyl} dihydrogen diphosphate) ⇌ (R)-NADHX  (cytosol)

3. NADH hydratase
   H2O + NADH → Adenosine 5'-(3-{5-[(2S)-5-carbamoyl-2-hydroxy-3,4-dihydropyridin-1-yl]-5-deoxy-?-D-ribofuranosyl} dihydrogen diphosphate)  (cytosol)
   Genes: bin2_fa_109 (can also be spontaneous)

4. NADHX dehydratase
   ADP + Adenosine 5'-(3-{5-[(2S)-5-carbamoyl-2-hydroxy-3,4-dihydropyridin-1-yl]-5-deoxy-?-D-ribofuranosyl} dihydrogen diphosphate) → AMP + H+ + NADH + Phosphate  (cytosol)

5. NADPH hydratase
   H2O + NADPH → (R)-NADPHX  (cytosol)
   Genes: bin2_fa_109 (can also be spontaneous)

6. NADPHX epimerase
   (R)-NADPHX ⇌ (S)-NADPHX  (cytosol)

7. NADPHX dehydratase
   ADP + (S)-NADPHX → AMP + H+ + NADPH + Phosphate  (cytosol)

8. NADPH hydratase
   H2O + NADPH → (S)-NADPHX  (cytosol)
   Genes: bin2_fa_109 (can also be spontaneous)